L-tyrosine degradation I in an organism that the file does not name
Subsystem of halo_metacycmodel_100 (Halo-GEM), a genome-scale metabolic model of an organism that the file does not name. It holds 3 reactions and 3 genes.

1. L-tyrosine transaminase;tyrosine aminotransferase;L-tyrosine:2-oxoglutarate aminotransferase (TYROSINE-AMINOTRANSFERASE-RXN), EC 2.6.1.27, 2.6.1.5, 2.6.1.57
   2-oxoglutarate + L-tyrosine <=> L-glutamate + 3-(4-hydroxyphenyl)pyruvate  (system)
   Genes: TD01GL001646

2. 4-hydroxyphenylpyruvate dioxygenase (4-HYDROXYPHENYLPYRUVATE-DIOXYGENASE-RXN), EC 1.13.11.27
   oxygen + 3-(4-hydroxyphenyl)pyruvate => CO2 + homogentisate  (system)
   Genes: TD01GL003564

3. homogentisate 1,2-dioxygenase;homogentisate dioxygenase;homogentisate oxygenase (HOMOGENTISATE-12-DIOXYGENASE-RXN), EC 1.13.11.5
   homogentisate + oxygen => 4-maleyl-acetoacetate + H+  (system)
   Genes: TD01GL003549

Genes: TD01GL003549, TD01GL003564, TD01GL001646